SRR9220159.asm1 (Gibbons-Lab/2021_microbiome_course_data): Vitamin B12 and protoheme metabolism
Organism: an organism or community that the file does not name
3 reactions and 2 genes.
The model file names no subsystems; reactions are grouped by the subsystem or pathway that their identifiers have in BiGG, VMH, KEGG or MetaCyc, so a group may be only a fragment of its pathway.

1. GDOCBIK
   Adenosyl cobinamide + GTP <=> Adenosyl cobinamide phosphate + GDP + H+  (cytosol)
   Genes: k141_78_2

2. SAMU3
   S-Adenosyl-L-methionine + 7 H+ + Uroporphyrinogen III => S-Adenosyl-L-homocysteine + Precorrin-1  (cytosol)
   Genes: k141_24_59

3. ALMPC
   S-Adenosyl-L-methionine + Precorrin-1 => S-Adenosyl-L-homocysteine + Dihydrosirohydrochlorin + 8 H+  (cytosol)
   Genes: k141_24_59

Genes: k141_24_59, k141_78_2